# De Novo Triacylglycerol Biosynthesis TG(18:0/20:0/20:3(8Z,11Z,14Z)) (SMP0065948, PW066958)

Organism: Mus musculus
Category: Metabolic

## Summary
A triglyceride (TG, triacylglycerol, TAG, or triacylglyceride) is an ester derived from glycerol and three fatty acids. Triglycerides are the main constituents of body fat in humans and other animals, as well as vegetable fat. They are also present in the blood to enable the bidirectional transference of adipose fat and blood glucose from the liver, and are a major component of human skin oils (Wikipedia). De novo biosynthesis of triglycerides is also known as the phosphatidic acid pathway, and it is mainly associated with the liver and adipose tissue. All membrane-localized enzymes are coloured dark green in the image. First, dihydroxyacetone phosphate (or glycerone phosphate) from glycolysis is used by the cytosolic enzyme glycerol-3-phosphate dehydrogenase [NAD(+)] to synthesize sn-glycerol 3-phosphate. Second, the mitochondrial outer membrane enzyme glycerol-3-phosphate acyltransferase esterifies an acyl-group to the sn-1 position of sn-glycerol 3-phosphate to form 1-acyl-sn-glycerol 3-phosphate (lysophosphatidic acid or LPA). The next three steps are localized to the endoplasmic reticulum membrane. The enzyme 1-acyl-sn-glycerol-3-phosphate acyltransferase converts LPA into phosphatidic acid (1,2-diacyl-sn-glycerol 3-phosphate) by esterifying an acyl-group to the sn-2 position of the glycerol backbone. Next, magnesium-dependent phosphatidate phosphatase catalyzes the conversion of phosphatidic acid into diacylglycerol. Last, the enzyme diacylglycerol O-acyltransferase synthesizes triacylglycerol from diacylglycerol and a fatty acyl-CoA.

## Reactions
1. NADH + Dihydroxyacetone phosphate + Hydrogen Ion => NAD + Glycerol 3-phosphate; catalysed by Glycerol-3-phosphate dehydrogenase [NAD(+)], cytoplasmic (Gpd1)
2. Stearoyl-CoA + Glycerol 3-phosphate => Coenzyme A + LPA(18:0/0:0); catalysed by Glycerol-3-phosphate acyltransferase 1, mitochondrial (Gpam)
3. Transport: LPA(18:0/0:0) [Mitochondrial Outer Membrane] => LPA(18:0/0:0) [Endoplasmic Reticulum Membrane]
4. Eicosanoyl-CoA + LPA(18:0/0:0) => Coenzyme A + PA(18:0/20:0); catalysed by 1-acyl-sn-glycerol-3-phosphate acyltransferase beta (Agpat2)
5. PA(18:0/20:0) + Water => DG(18:0/20:0/0:0) + Phosphate; catalysed by Phosphatidate phosphatase LPIN1 (Lpin1)
6. Dihomo-gamma-Linolenoyl-CoA + DG(18:0/20:0/0:0) => Coenzyme A + TG(18:0/20:0/20:3(8Z,11Z,14Z)); catalysed by Diacylglycerol O-acyltransferase 1 (Dgat1)

## Linked pathways
Glycolysis via Dihydroxyacetone phosphate

## Proteins
Diacylglycerol O-acyltransferase 1 (Dgat1, Q9Z2A7); Glycerol-3-phosphate acyltransferase 1, mitochondrial (Gpam, Q61586); Phosphatidate phosphatase LPIN1 (Lpin1, Q91ZP3); 1-acyl-sn-glycerol-3-phosphate acyltransferase beta (Agpat2, Q8K3K7); Glycerol-3-phosphate dehydrogenase [NAD(+)], cytoplasmic (Gpd1, P13707)

## Metabolites
Coenzyme A; DG(18:0/20:0/0:0); Dihomo-gamma-Linolenoyl-CoA; Dihydroxyacetone phosphate; Eicosanoyl-CoA; Glycerol 3-phosphate; Hydrogen Ion; LPA(18:0/0:0); NAD; NADH; PA(18:0/20:0); Phosphate; Stearoyl-CoA; TG(18:0/20:0/20:3(8Z,11Z,14Z)); Water